One subsystem of Generic genome-scale metabolic model of Homo sapiens (vttresearch/Comp2GPR), a genome-scale metabolic model of Homo sapiens: 11 reactions and 5 genes.
The model file names no subsystems; reactions are grouped by the subsystem or pathway that their identifiers have in BiGG, VMH, KEGG or MetaCyc, so a group may be only a fragment of its pathway.

- CoA + H+ + isobutyrylglycine ⇌ glycine + isobutyryl-CoA in the mitochondria. glycine N-acyltransferase (isobutyrylglycine) (EC 2.3.1.13), encoded by GLYAT or GLYATL2. PMID 3707752.
- CoA + H+ + isovalerylglycine ⇌ glycine + isovaleryl-CoA in the mitochondria. glycine N-acyltransferase (isovalerylglycine) (EC 2.3.1.13), encoded by GLYAT or GLYATL2 or GLYATL1. PMID 3707752.
- 3-methylcrotonoylglycine + CoA + H+ ⇌ 3-methylcrotonyl-CoA + glycine in the mitochondria. glycine-N-acyltransferase (3-methylcrotonoylglycine) (EC 2.3.1.13), encoded by GLYAT. PMID 657530, 11406611.
- acetyl-CoA + glycine → CoA + H+ + Acetyl-Glycine in the mitochondria. Acetylation of Glycine, no gene assigned. PMID 24816252.
- glycine + propanoyl-CoA ⇌ CoA + H+ + Propionyl-Glycine in the mitochondria. Formation of Propionyl-Glycine (EC 2.3.1.13), encoded by GLYAT. https://www.springer.com/gp/book/9789400957800
- glycine + tiglyl-CoA ⇌ CoA + H+ + Tiglyl Glycine in the mitochondria. Formation of Tiglylglycine (EC 2.3.1.13), encoded by GLYAT. https://www.springer.com/gp/book/9789400957800
- formaldehyde + H+ + NADPH + sarcosine ⇌ dimethylglycine + H2O + NADP+ in the cytosol. dimethylglycine dehydrogenase (formaldehyde) (EC 1.5.8.4), encoded by PDPR or DMGDH.
- acetyl-CoA + threonine → CoA + H+ + Acetyl-Threonine in the mitochondria. Acetylation of Threonine, no gene assigned. PMID 24816252.
- acetyl-CoA + homoserine → CoA + H+ + Acetylhomoserine in the mitochondria. Acetylation of Homoserine, no gene assigned. PMID 24816252.
- glycine + hexanoyl-CoA → CoA + H+ + Hexanoyl-Glycine in the cytosol. Formation of Hexanoyl-Glycine (EC 2.3.1.13), encoded by GLYAT. PMID 500826, 8283379, 22133302, 8725270.
- glycine + suberyl-CoA → CoA + H+ + Suberyl-Glycine in the cytosol. Formation of Suberyl-Glycine (EC 2.3.1.13), encoded by GLYAT. PMID 2775902, 947635.

Genes: GLYAT, GLYATL2, GLYATL1, PDPR, DMGDH

Subsystem: Glycine, serine, alanine, and threonine metabolism